Riboflavin metabolism in Prevotella disiens (metagenomic species pangenome msp_1412)
Subsystem of Gut microbiome atlas model msp_1412, a genome-scale metabolic model of Prevotella disiens (metagenomic species pangenome msp_1412). It holds 7 reactions.
The model file names no subsystems; reactions are grouped by the subsystem or pathway that their identifiers have in BiGG, VMH, KEGG or MetaCyc, so a group may be only a fragment of its pathway.

1. GTP 7,8-8,9-dihydrolase (pyrophosphate-forming) (rxn00300), EC 3.5.4.25
   3 H2O + GTP => PPi + Formate + H+ + 2,5-Diamino-6-(5'-phosphoribosylamino)-4-pyrimidineone  (cytosol)

2. 2,5-Diamino-6-hydroxy-4-(5-phosphoribosylamino)-pyrimidine (rxn02475), EC 3.5.4.26
   H2O + H+ + 2,5-Diamino-6-(5'-phosphoribosylamino)-4-pyrimidineone => NH3 + 5-Amino-6--5-phosphoribosylaminouracil  (cytosol)

3. 5-amino-6-(5-phosphoribitylamino)uracil:NADP+ 1'-oxidoreductase (rxn02474), EC 1.1.1.193
   NADPH + H+ + 5-Amino-6--5-phosphoribosylaminouracil => NADP + 5-Amino-6--5-phosphoribitylaminouracil  (cytosol)

4. 3,4-Dihydroxy-2-butanone 4-phosphate synthase (rxn05040), EC 4.1.99.12
   D-Ribulose5-phosphate => Formate + H+ + 3-4-dihydroxy-2-butanone4-phosphate  (cytosol)

5. ATP:FMN adenylyltransferase (rxn00122), EC 2.7.7.2
   ATP + FMN => PPi + FAD  (cytosol)

6. Riboflavin-5-phosphate phosphohydrolase (acid optimum) (rxn00391), EC 3.1.3.2
   H2O + FMN => Phosphate + H+ + Riboflavin  (cytosol)

7. ATP:riboflavin 5'-phosphotransferase (rxn00392), EC 2.7.1.26
   ATP + Riboflavin => ADP + FMN  (cytosol)